A KEGG organism pathway
Organism: Paenibacillus sp. S02 (Prokaryotes > Bacteria > Bacilli > Paenibacillus)
Genes are placed on KEGG's reference pathway by orthology. The organism may not use every step.
Only part of this genome's gene assignments is listed here.

## Reactions
* di-trans,poly-cis-Undecaprenyl diphosphate => di-trans,poly-cis-Undecaprenyl phosphate. di-trans,poly-cis-Undecaprenyl diphosphate + H2O <=> di-trans,poly-cis-Undecaprenyl phosphate + Orthophosphate (R05627, EC 3.6.1.27). Catalysed by undecaprenyl-diphosphatase: uppP (KAI36_04581); undecaprenyl-diphosphatase: bcrC (KAI36_02347).
* UDP-N-acetyl-D-glucosamine + di-trans,poly-cis-Undecaprenyl phosphate => N-Acetyl-alpha-D-glucosaminyl-diphospho-ditrans,octacis-undecaprenol. UDP-N-acetyl-D-glucosamine + di-trans,poly-cis-Undecaprenyl phosphate <=> N-Acetyl-alpha-D-glucosaminyl-diphospho-ditrans,octacis-undecaprenol + UMP (R12859, EC 2.7.8.33). Catalysed by UDP-GlcNAc:undecaprenyl-phosphate/decaprenyl-phosphate GlcNAc-1-phosphate transferase: tagO (KAI36_04902).
* UDP-D-glucose + 1,2-Diacyl-sn-glycerol => beta-Glc-DAG. UDP-D-glucose + 1,2-Diacyl-sn-glycerol <=> UDP + beta-Glc-DAG (R12898, EC 2.4.1.315). Catalysed by processive 1,2-diacylglycerol beta-glucosyltransferase: ugtP_1 (KAI36_00580), ugtP_2 (KAI36_01463), ugtP_3 (KAI36_04405).
* UDP-D-glucose + beta-Glc-DAG => Glc2-DAG. UDP-D-glucose + beta-Glc-DAG <=> UDP + Glc2-DAG (R12899, EC 2.4.1.315). Catalysed by processive 1,2-diacylglycerol beta-glucosyltransferase: ugtP_1, ugtP_2, ugtP_3.
* Phosphatidylglycerol + Glc2-DAG => GroP-Glc2DAG. Phosphatidylglycerol + Glc2-DAG <=> 1,2-Diacyl-sn-glycerol + GroP-Glc2DAG (R12900, EC 2.7.8.20). Catalysed by lipoteichoic acid synthase: ltaS2 (KAI36_01803).
* Phosphatidylglycerol + GroP-Glc2DAG => Polyglycerolphosphate lipoteichoic acid. n Phosphatidylglycerol + GroP-Glc2DAG <=> n 1,2-Diacyl-sn-glycerol + Polyglycerolphosphate lipoteichoic acid (R12901). Catalysed by lipoteichoic acid synthase: ltaS2.
* Phosphatidylglycerol + GroP-Gal-Glc-DAG => Polyglycerolphosphate lipoteichoic acid. n Phosphatidylglycerol + GroP-Gal-Glc-DAG <=> n 1,2-Diacyl-sn-glycerol + Polyglycerolphosphate lipoteichoic acid (R12813). Catalysed by lipoteichoic acid synthase: ltaS2.

## Other genes on the map
* tagU_1 (KAI36_00766): polyisoprenyl-teichoic acid--peptidoglycan teichoic acid transferase [K01005; EC 2.7.8.-]
* tagU_2 (KAI36_01225): polyisoprenyl-teichoic acid--peptidoglycan teichoic acid transferase [K01005; EC 2.7.8.-]
* tagV (KAI36_03561): polyisoprenyl-teichoic acid--peptidoglycan teichoic acid transferase [K01005; EC 2.7.8.-]
* tagU_3 (KAI36_04975): polyisoprenyl-teichoic acid--peptidoglycan teichoic acid transferase [K01005; EC 2.7.8.-]
* tagU_4 (KAI36_05410): polyisoprenyl-teichoic acid--peptidoglycan teichoic acid transferase [K01005; EC 2.7.8.-]

This pathway is Teichoic acid biosynthesis - Paenibacillus sp. S02.
KEGG pathway pasz00552
Class: Metabolism > Glycan biosynthesis and metabolism
